GCA_000024265.1 (dienerlab/2026_strain_course): PEPTIDOGLYCANSYN-PWY2
Organism: an organism or community that the file does not name
14 reactions and 11 genes.

reaction | equation | compartment | EC | gene rule | PMID
glutamate racemase | L-Glutamate ⇌ D-Glutamate | cytosol | 5.1.1.3 | CP001726_1_1951 | -
UDP-N-acetylmuramoyl-L-alanine:D-glutamate ligase(ADP-forming) | ATP + D-Glutamate + UDP-N-acetylmuramoyl-L-alanine → Phosphate + H+ + ADP + UDP-N-acetylmuramoyl-L-alanyl-D-glutamate | cytosol | 6.3.2.9 | CP001726_1_2092 | -
UDP-N-acetylmuramoyl-L-alanyl-D-glutamate:(L)-meso-2,6-diaminoheptanedioate gamma-ligase (ADP-forming) | ATP + meso-2,6-Diaminopimelate + UDP-N-acetylmuramoyl-L-alanyl-D-glutamate → Phosphate + H+ + ADP + UDP-N-acetylmuramoyl-L-alanyl-D-gamma-glutamyl-meso-2-6-diaminopimelate | cytosol | 6.3.2.13 | CP001726_1_2095 | -
UDP-N-acetylmuramoyl-L-alanyl-D-glutamyl-meso-2,6-diaminoheptanedioate:D-alanyl-D-alanine ligase(ADP-forming) | ATP + Ala-Ala + UDP-N-acetylmuramoyl-L-alanyl-D-gamma-glutamyl-meso-2-6-diaminopimelate → Phosphate + H+ + ADP + UDP-N-acetylmuramoyl-L-alanyl-D-glutamyl-6-carboxy-L-lysyl-D-alanyl- D-alanine | cytosol | 6.3.2.10 | CP001726_1_2094 | -
UDP-N-acetylmuramoyl-L-alanyl-gamma-D-glutamyl-meso-2,6-diaminopimeloyl-D-alanyl-D-alanine:undecaprenyl-phosphate phospho-N-acetylmuramoyl-pentapeptide-transferase | UDP-N-acetylmuramoyl-L-alanyl-D-glutamyl-6-carboxy-L-lysyl-D-alanyl- D-alanine + Undecaprenylphosphate ⇌ UMP + Undecaprenyl-diphospho-N-acetylmuramoyl-L-alanyl-D-glutamyl-meso-2-6-diaminopimeloyl-D-alanyl-D-alanine | cytosol | 2.7.8.13 | CP001726_1_2093 | -
UDPMurAc(oyl-L-Ala-D-gamma-Glu-L-Lys-D-Ala-D-Ala):undecaprenyl-phosphate phospho-N-acetylmuramoyl-pentapeptide-transferase | UDPMurAc(oyl-L-Ala-D-gamma-Glu-L-Lys-D-Ala-D-Ala) + Undecaprenylphosphate ⇌ UMP + MurAc(oyl-L-Ala-D-gamma-Glu-L-Lys-D-Ala-D-Ala)-diphospho- undecaprenol | cytosol | 2.7.8.13 | CP001726_1_2093 | -
UDP-N-acetyl-D-glucosamine:N-acetyl-alpha-D-muramyl(oyl-L-Ala-gamma-D-Glu-L-Lys-D-Ala-D-Ala)-diphosphoundecaprenol 4-beta-N-acetylglucosaminlytransferase | UDP-N-acetylglucosamine + MurAc(oyl-L-Ala-D-gamma-Glu-L-Lys-D-Ala-D-Ala)-diphospho- undecaprenol ⇌ UDP + Undecaprenyl-diphospho-N-acetylmuramoyl-(N-acetylglucosamine)-L-alanyl-gamma-D-glutamyl-L-lysyl-D-alanyl-D-alanine | cytosol | 2.4.1.227 | CP001726_1_2090 | -
UDP-N-acetyl-D-glucosamine:undecaprenyl-diphospho-N-acetylmuramoyl-L-alanyl-gamma-D-glutamyl-meso-2,6-diaminopimeloyl-D-alanyl-D-alanine 4-beta-N-acetylglucosaminlytransferase | UDP-N-acetylglucosamine + Undecaprenyl-diphospho-N-acetylmuramoyl-L-alanyl-D-glutamyl-meso-2-6-diaminopimeloyl-D-alanyl-D-alanine ⇌ UDP + Undecaprenyl-diphospho-N-acetylmuramoyl--N-acetylglucosamine-L-ala-D-glu-meso-2-6-diaminopimeloyl-D-ala-D-ala | cytosol | 2.4.1.227 | CP001726_1_2090 | -
Phosphoenolpyruvate:UDP-N-acetyl-D-glucosamine 1-carboxyvinyl-transferase | Phosphoenolpyruvate + UDP-N-acetylglucosamine → Phosphate + UDP-N-acetylglucosamine enolpyruvate | cytosol | 2.5.1.7 | CP001726_1_1104 | -
UDP-N-acetylmuramate:NADP+ oxidoreductase | H+ + NADH + UDP-N-acetylglucosamine enolpyruvate → NAD + UDP-MurNAc | cytosol | 1.3.1.98 | CP001726_1_1435 or CP001726_1_2088 | -
UDP-N-acetylmuramate:L-alanine ligase (ADP-forming) | ATP + L-Alanine + UDP-MurNAc → Phosphate + H+ + ADP + UDP-N-acetylmuramoyl-L-alanine | cytosol | 6.3.2.8 | CP001726_1_2089 | -
UDP-N-acetylmuramate:NADP+ oxidoreductase | H+ + NADPH + UDP-N-acetylglucosamine enolpyruvate → NADP + UDP-MurNAc | cytosol | 1.3.1.98 | CP001726_1_1435 or CP001726_1_2088 | -
D-AlanineD-Alanine ligase (ADP-forming) | ATP + 2 D-Alanine → Phosphate + H+ + ADP + Ala-Ala | cytosol | 6.3.2.4 | CP001726_1_3108 | -
UDP-N-acetylmuramoyl-L-alanyl-D-glutamyl-L-lysine:alanyl-D-alanine ligase (ADP-forming) | ATP + Ala-Ala + UDP-N-acetylmuramoyl-L-alanyl-D-glutamyl-L-lysine → Phosphate + H+ + ADP + UDP-N-acetylmuramoyl-L-alanyl-D-glutamyl-L-lysyl-D-alanyl-D-alanine | cytosol | 6.3.2.10 | CP001726_1_2094 | -

Genes: CP001726_1_1951, CP001726_1_1104, CP001726_1_3108, CP001726_1_2092, CP001726_1_2095, CP001726_1_1435, CP001726_1_2088, CP001726_1_2089, CP001726_1_2094, CP001726_1_2090, CP001726_1_2093